E_coli_KTE31_388739.3_gf_def (MGXlab/DNNGIOR): Exchange and demand reactions
Organism: an organism or community that the file does not name
37 reactions.

Boundary reactions, cytosol, enters the system: Aminoacetaldehyde; RNA transcription; Protein biosynthesis; DNA replication.

Boundary reactions, extracellular space, both ways: Mg; Zn2+; Phosphatidylethanolamine; 2-Acyl-sn-glycero-3-phosphoglycerol octadec-11-enoyl; Cobinamide; Cu2+; 5-10-Methylenetetrahydrofolate; Dihydropteroate; K+; gly-asn-L; Riboflavin; Gly-Leu; L-Lysine; Gramicidin S; Heme; Gly-Cys; core oligosaccharide lipid A; two linked disacharide pentapeptide murein units (uncrosslinked, middle of chain); Thiamin; Pyridoxamine phosphate; BIOT; Ca2+; fe3; Ubiquinone-8; Gly-Met; Mn2+; Lecithin; FAD; 3MOP; Menaquinone 7; Calomide.

Boundary reactions, cytosol, leaves the system: S-Adenosyl-4-methylthio-2-oxobutanoate; Biomass.